Fatty acid elongation (even-chain) in an organism or community that the file does not name
Subsystem of workspaceWorkingMsiModel25Aug (franciscozorrilla/Chalmers-iGEM2018), a genome-scale metabolic model of an organism or community that the file does not name. It holds 20 reactions and 15 genes.

reaction | equation | compartment | EC | gene rule | PMID
HMR_2190: Very-Long-Chain 3-Oxoacyl Coenzyme A Synthase | malonyl-CoA + palmitoyl-CoA → 3-oxooctadecanoyl-CoA + CO2 + CoA | system | 2.3.1.199 | ELOVL5 or ELOVL1 or ELOVL4 or ELOVL3 or ELOVL7 or ELOVL6 or ELOVL2 | -
HMR_2191 | 3-oxooctadecanoyl-CoA + H+ + NADPH → 3-hydroxyoctadecanoyl-CoA + NADP+ | system | 1.1.1.330 | HSD17B12 | -
HMR_2193: Very-Long-Chain (3R)-3-Hydroxyacyl Coenzyme A Dehydratase | 3-hydroxyoctadecanoyl-CoA → (2E)-octadecenoyl-CoA + H2O | system | 4.2.1.134 | HACD3 or HIGD2A or HACD1 or HACD4 or HACD2 | -
HMR_2194 | (2E)-octadecenoyl-CoA + H+ + NADPH → NADP+ + stearoyl-CoA | system | 1.3.1.93 | TECR or TECRL | -
HMR_2201 | malonyl-CoA + stearoyl-CoA → 3-oxoeicosanoyl-CoA + CO2 + CoA | system | 2.3.1.199 | ELOVL5 or ELOVL1 or ELOVL4 or ELOVL3 or ELOVL7 or ELOVL6 or ELOVL2 | -
HMR_2202 | 3-oxoeicosanoyl-CoA + H+ + NADPH → 3-hydroxyeicosanoyl-CoA + NADP+ | system | 1.1.1.330 | HSD17B12 | -
HMR_2203 | 3-hydroxyeicosanoyl-CoA → (2E)-eicosenoyl-CoA + H2O | system | 4.2.1.134 | HACD3 or HIGD2A or HACD1 or HACD4 or HACD2 | -
HMR_2204 | (2E)-eicosenoyl-CoA + H+ + NADPH → eicosanoyl-CoA + NADP+ | system | 1.3.1.93 | TECR or TECRL | -
HMR_2205 | eicosanoyl-CoA + malonyl-CoA → 3-oxodocosanoyl-CoA + CO2 + CoA | system | 2.3.1.199 | ELOVL5 or ELOVL1 or ELOVL4 or ELOVL3 or ELOVL7 or ELOVL6 or ELOVL2 | -
HMR_2208 | 3-oxodocosanoyl-CoA + H+ + NADPH → 3-hydroxydocosanoyl-CoA + NADP+ | system | 1.1.1.330 | HSD17B12 | -
HMR_2209 | 3-hydroxydocosanoyl-CoA → (2E)-docosenoyl-CoA + H2O | system | 4.2.1.134 | HACD3 or HIGD2A or HACD1 or HACD4 or HACD2 | -
HMR_2210: Very-Long-Chain Enoyl Coenzyme A Reductase | (2E)-docosenoyl-CoA + H+ + NADPH → docosanoyl-CoA + NADP+ | system | 1.3.1.93 | TECR or TECRL | -
HMR_2211: Very-Long-Chain 3-Oxoacyl Coenzyme A Synthase | docosanoyl-CoA + malonyl-CoA → 3-oxotetracosanoyl-CoA + CO2 + CoA | system | 2.3.1.199 | ELOVL5 or ELOVL1 or ELOVL4 or ELOVL3 or ELOVL7 or ELOVL6 or ELOVL2 | -
HMR_2212 | 3-oxotetracosanoyl-CoA + H+ + NADPH → 3-hydroxytetracosanoyl-CoA + NADP+ | system | 1.1.1.330 | HSD17B12 | -
HMR_2213 | 3-hydroxytetracosanoyl-CoA → (2E)-tetracosenoyl-CoA + H2O | system | 4.2.1.134 | HACD3 or HIGD2A or HACD1 or HACD4 or HACD2 | -
HMR_2214 | (2E)-tetracosenoyl-CoA + H+ + NADPH → NADP+ + tetracosanoyl-CoA | system | 1.3.1.93 | TECR or TECRL | -
HMR_2215: Very-Long-Chain 3-Oxoacyl Coenzyme A Synthase | malonyl-CoA + tetracosanoyl-CoA → 3-oxohexacosanoyl-CoA + CO2 + CoA | system | 2.3.1.199 | ELOVL5 or ELOVL1 or ELOVL4 or ELOVL3 or ELOVL7 or ELOVL6 or ELOVL2 | -
HMR_2217: Very-Long-Chain 3-Oxoacyl Coenzyme A Reductase | 3-oxohexacosanoyl-CoA + H+ + NADPH → 3-hydroxyhexacosanoyl-CoA + NADP+ | system | 1.1.1.330 | HSD17B12 | -
HMR_2218: Very-Long-Chain (3R)-3-Hydroxyacyl Coenzyme A Dehydratase | 3-hydroxyhexacosanoyl-CoA → (2E)-hexacosenoyl-CoA + H2O | system | 4.2.1.134 | HACD3 or HIGD2A or HACD1 or HACD4 or HACD2 | -
HMR_2219: Very-Long-Chain Enoyl Coenzyme A Reductase | (2E)-hexacosenoyl-CoA + H+ + NADPH → hexacosanoyl-CoA + NADP+ | system | 1.3.1.93 | TECR or TECRL | -